Organism: Homo sapiens

Associated metabolites
PE(20:4(5Z,8Z,11Z,14Z)/16:1(9Z)); PE(20:4(5Z,8Z,11Z,14Z)/18:0); PE(20:4(5Z,8Z,11Z,14Z)/18:1(11Z)); PE(20:4(5Z,8Z,11Z,14Z)/18:1(9Z)); PE(20:4(5Z,8Z,11Z,14Z)/18:2(9Z,12Z)); PE(20:4(5Z,8Z,11Z,14Z)/18:3(6Z,9Z,12Z)); PE(20:4(5Z,8Z,11Z,14Z)/18:3(9Z,12Z,15Z)); PE(20:4(5Z,8Z,11Z,14Z)/18:4(6Z,9Z,12Z,15Z)); PE(20:4(5Z,8Z,11Z,14Z)/20:0); PE(20:4(5Z,8Z,11Z,14Z)/20:1(11Z)); PE(20:4(5Z,8Z,11Z,14Z)/20:2(11Z,14Z)); PE(20:4(5Z,8Z,11Z,14Z)/20:3(5Z,8Z,11Z)); PE(20:4(5Z,8Z,11Z,14Z)/20:3(8Z,11Z,14Z)); PE(20:4(5Z,8Z,11Z,14Z)/20:4(5Z,8Z,11Z,14Z)); PE(20:4(5Z,8Z,11Z,14Z)/20:4(8Z,11Z,14Z,17Z)); PE(20:4(5Z,8Z,11Z,14Z)/20:5(5Z,8Z,11Z,14Z,17Z)); PE(20:4(5Z,8Z,11Z,14Z)/22:0); PE(20:4(5Z,8Z,11Z,14Z)/22:1(13Z)); PE(20:4(5Z,8Z,11Z,14Z)/22:2(13Z,16Z)); PE(20:4(5Z,8Z,11Z,14Z)/22:4(7Z,10Z,13Z,16Z)); PE(20:4(5Z,8Z,11Z,14Z)/22:5(4Z,7Z,10Z,13Z,16Z)); PE(20:4(5Z,8Z,11Z,14Z)/22:5(7Z,10Z,13Z,16Z,19Z)); PE(20:4(5Z,8Z,11Z,14Z)/22:6(4Z,7Z,10Z,13Z,16Z,19Z)); PE(20:4(5Z,8Z,11Z,14Z)/24:0); PE(20:4(5Z,8Z,11Z,14Z)/24:1(15Z)); PE(20:4(5Z,8Z,11Z,14Z)/P-16:0); PE(20:4(5Z,8Z,11Z,14Z)/P-18:0); PE(20:4(5Z,8Z,11Z,14Z)/P-18:1(11Z)); PE(20:4(5Z,8Z,11Z,14Z)/P-18:1(9Z)); PE(20:4(8Z,11Z,14Z,17Z)/14:0); PE(20:4(8Z,11Z,14Z,17Z)/14:1(9Z)); PE(20:4(8Z,11Z,14Z,17Z)/15:0); PE(20:4(8Z,11Z,14Z,17Z)/16:0); PE(20:4(8Z,11Z,14Z,17Z)/16:1(9Z)); PE(20:4(8Z,11Z,14Z,17Z)/18:0); PE(20:4(8Z,11Z,14Z,17Z)/18:1(11Z)); PE(20:4(8Z,11Z,14Z,17Z)/18:1(9Z)); PE(20:4(8Z,11Z,14Z,17Z)/18:2(9Z,12Z)); PE(20:4(8Z,11Z,14Z,17Z)/18:3(6Z,9Z,12Z)); PE(20:4(8Z,11Z,14Z,17Z)/18:3(9Z,12Z,15Z)); PE(20:4(8Z,11Z,14Z,17Z)/18:4(6Z,9Z,12Z,15Z)); PE(20:4(8Z,11Z,14Z,17Z)/20:0); PE(20:4(8Z,11Z,14Z,17Z)/20:1(11Z)); PE(20:4(8Z,11Z,14Z,17Z)/20:2(11Z,14Z)); PE(20:4(8Z,11Z,14Z,17Z)/20:3(5Z,8Z,11Z)); PE(20:4(8Z,11Z,14Z,17Z)/20:3(8Z,11Z,14Z)); PE(20:4(8Z,11Z,14Z,17Z)/20:4(5Z,8Z,11Z,14Z)); PE(20:4(8Z,11Z,14Z,17Z)/20:4(8Z,11Z,14Z,17Z)); PE(20:4(8Z,11Z,14Z,17Z)/20:5(5Z,8Z,11Z,14Z,17Z)); PE(20:4(8Z,11Z,14Z,17Z)/22:0); PE(20:4(8Z,11Z,14Z,17Z)/22:1(13Z)); PE(20:4(8Z,11Z,14Z,17Z)/22:2(13Z,16Z)); PE(20:4(8Z,11Z,14Z,17Z)/22:4(7Z,10Z,13Z,16Z)); PE(20:4(8Z,11Z,14Z,17Z)/22:5(4Z,7Z,10Z,13Z,16Z)); PE(20:4(8Z,11Z,14Z,17Z)/22:5(7Z,10Z,13Z,16Z,19Z)); PE(20:4(8Z,11Z,14Z,17Z)/22:6(4Z,7Z,10Z,13Z,16Z,19Z)); PE(20:4(8Z,11Z,14Z,17Z)/24:0); PE(20:4(8Z,11Z,14Z,17Z)/24:1(15Z)); PE(20:4(8Z,11Z,14Z,17Z)/P-16:0); PE(20:4(8Z,11Z,14Z,17Z)/P-18:0); PE(20:4(8Z,11Z,14Z,17Z)/P-18:1(11Z)); PE(20:4(8Z,11Z,14Z,17Z)/P-18:1(9Z)); PE(20:5(5Z,8Z,11Z,14Z,17Z)/14:0); PE(20:5(5Z,8Z,11Z,14Z,17Z)/14:1(9Z)); PE(20:5(5Z,8Z,11Z,14Z,17Z)/15:0); PE(20:5(5Z,8Z,11Z,14Z,17Z)/16:0); PE(20:5(5Z,8Z,11Z,14Z,17Z)/16:1(9Z)); PE(20:5(5Z,8Z,11Z,14Z,17Z)/18:0); PE(20:5(5Z,8Z,11Z,14Z,17Z)/18:1(11Z)); PE(20:5(5Z,8Z,11Z,14Z,17Z)/18:1(9Z)); PE(20:5(5Z,8Z,11Z,14Z,17Z)/18:2(9Z,12Z)); PE(20:5(5Z,8Z,11Z,14Z,17Z)/18:3(6Z,9Z,12Z)); PE(20:5(5Z,8Z,11Z,14Z,17Z)/18:3(9Z,12Z,15Z)); PE(20:5(5Z,8Z,11Z,14Z,17Z)/18:4(6Z,9Z,12Z,15Z)); PE(20:5(5Z,8Z,11Z,14Z,17Z)/20:0); PE(20:5(5Z,8Z,11Z,14Z,17Z)/20:1(11Z)); PE(20:5(5Z,8Z,11Z,14Z,17Z)/20:2(11Z,14Z)); PE(20:5(5Z,8Z,11Z,14Z,17Z)/20:3(5Z,8Z,11Z)); PE(20:5(5Z,8Z,11Z,14Z,17Z)/20:3(8Z,11Z,14Z)); PE(20:5(5Z,8Z,11Z,14Z,17Z)/20:4(5Z,8Z,11Z,14Z)); PE(20:5(5Z,8Z,11Z,14Z,17Z)/20:4(8Z,11Z,14Z,17Z)); PE(20:5(5Z,8Z,11Z,14Z,17Z)/20:5(5Z,8Z,11Z,14Z,17Z)); PE(20:5(5Z,8Z,11Z,14Z,17Z)/22:0); PE(20:5(5Z,8Z,11Z,14Z,17Z)/22:1(13Z)); PE(20:5(5Z,8Z,11Z,14Z,17Z)/22:2(13Z,16Z)); PE(20:5(5Z,8Z,11Z,14Z,17Z)/22:4(7Z,10Z,13Z,16Z)); PE(20:5(5Z,8Z,11Z,14Z,17Z)/22:5(4Z,7Z,10Z,13Z,16Z)); PE(20:5(5Z,8Z,11Z,14Z,17Z)/22:5(7Z,10Z,13Z,16Z,19Z)); PE(20:5(5Z,8Z,11Z,14Z,17Z)/22:6(4Z,7Z,10Z,13Z,16Z,19Z)); PE(20:5(5Z,8Z,11Z,14Z,17Z)/24:0); PE(20:5(5Z,8Z,11Z,14Z,17Z)/24:1(15Z)); PE(20:5(5Z,8Z,11Z,14Z,17Z)/P-16:0); PE(20:5(5Z,8Z,11Z,14Z,17Z)/P-18:0); PE(20:5(5Z,8Z,11Z,14Z,17Z)/P-18:1(11Z)); PE(20:5(5Z,8Z,11Z,14Z,17Z)/P-18:1(9Z)); PE(22:0/14:0); PE(22:0/14:1(9Z)); PE(22:0/15:0); PE(22:0/16:0); PE(22:0/16:1(9Z)); PE(22:0/18:0); PE(22:0/18:1(11Z)); PE(22:0/18:1(9Z)); PE(22:0/18:2(9Z,12Z)); PE(22:0/18:3(6Z,9Z,12Z)); PE(22:0/18:3(9Z,12Z,15Z)); PE(22:0/18:4(6Z,9Z,12Z,15Z)); PE(22:0/20:0); PE(22:0/20:1(11Z)); PE(22:0/20:2(11Z,14Z)); PE(22:0/20:3(5Z,8Z,11Z)); PE(22:0/20:3(8Z,11Z,14Z)); PE(22:0/20:4(5Z,8Z,11Z,14Z)); PE(22:0/20:4(8Z,11Z,14Z,17Z)); PE(22:0/20:5(5Z,8Z,11Z,14Z,17Z)); PE(22:0/22:0); PE(22:0/22:1(13Z)); PE(22:0/22:2(13Z,16Z)); PE(22:0/22:4(7Z,10Z,13Z,16Z)); PE(22:0/22:5(4Z,7Z,10Z,13Z,16Z)); PE(22:0/22:5(7Z,10Z,13Z,16Z,19Z)); PE(22:0/22:6(4Z,7Z,10Z,13Z,16Z,19Z)); PE(22:0/24:0); PE(22:0/24:1(15Z)); PE(22:0/P-16:0); PE(22:0/P-18:0); PE(22:0/P-18:1(11Z)); PE(22:0/P-18:1(9Z)); PE(22:1(13Z)/14:0); PE(22:1(13Z)/14:1(9Z)); PE(22:1(13Z)/15:0); PE(22:1(13Z)/16:0); PE(22:1(13Z)/16:1(9Z)); PE(22:1(13Z)/18:0); PE(22:1(13Z)/18:1(11Z)); PE(22:1(13Z)/18:1(9Z)); PE(22:1(13Z)/18:2(9Z,12Z)); PE(22:1(13Z)/18:3(6Z,9Z,12Z)); PE(22:1(13Z)/18:3(9Z,12Z,15Z)); PE(22:1(13Z)/18:4(6Z,9Z,12Z,15Z)); PE(22:1(13Z)/20:0); PE(22:1(13Z)/20:1(11Z)); PE(22:1(13Z)/20:2(11Z,14Z)); PE(22:1(13Z)/20:3(5Z,8Z,11Z)); PE(22:1(13Z)/20:3(8Z,11Z,14Z)); PE(22:1(13Z)/20:4(5Z,8Z,11Z,14Z)); PE(22:1(13Z)/20:4(8Z,11Z,14Z,17Z)); PE(22:1(13Z)/20:5(5Z,8Z,11Z,14Z,17Z)); PE(22:1(13Z)/22:0); PE(22:1(13Z)/22:1(13Z)); PE(22:1(13Z)/22:2(13Z,16Z)); PE(22:1(13Z)/22:4(7Z,10Z,13Z,16Z)); PE(22:1(13Z)/22:5(4Z,7Z,10Z,13Z,16Z)); PE(22:1(13Z)/22:5(7Z,10Z,13Z,16Z,19Z)); PE(22:1(13Z)/22:6(4Z,7Z,10Z,13Z,16Z,19Z)); PE(22:1(13Z)/24:0); PE(22:1(13Z)/24:1(15Z)); PE(22:1(13Z)/P-16:0); PE(22:1(13Z)/P-18:0); PE(22:1(13Z)/P-18:1(11Z)); PE(22:1(13Z)/P-18:1(9Z)); PE(22:2(13Z,16Z)/14:0); PE(22:2(13Z,16Z)/14:1(9Z)); PE(22:2(13Z,16Z)/15:0); PE(22:2(13Z,16Z)/16:0); PE(22:2(13Z,16Z)/16:1(9Z)); PE(22:2(13Z,16Z)/18:0); PE(22:2(13Z,16Z)/18:1(11Z)); PE(22:2(13Z,16Z)/18:1(9Z)); PE(22:2(13Z,16Z)/18:2(9Z,12Z)); PE(22:2(13Z,16Z)/18:3(6Z,9Z,12Z)); PE(22:2(13Z,16Z)/18:3(9Z,12Z,15Z)); PE(22:2(13Z,16Z)/18:4(6Z,9Z,12Z,15Z)); PE(22:2(13Z,16Z)/20:0); PE(22:2(13Z,16Z)/20:1(11Z)); PE(22:2(13Z,16Z)/20:2(11Z,14Z)); PE(22:2(13Z,16Z)/20:3(5Z,8Z,11Z)); PE(22:2(13Z,16Z)/20:3(8Z,11Z,14Z)); PE(22:2(13Z,16Z)/20:4(5Z,8Z,11Z,14Z)); PE(22:2(13Z,16Z)/20:4(8Z,11Z,14Z,17Z)); PE(22:2(13Z,16Z)/20:5(5Z,8Z,11Z,14Z,17Z)); PE(22:2(13Z,16Z)/22:0); PE(22:2(13Z,16Z)/22:1(13Z)); PE(22:2(13Z,16Z)/22:2(13Z,16Z)); PE(22:2(13Z,16Z)/22:4(7Z,10Z,13Z,16Z)); PE(22:2(13Z,16Z)/22:5(4Z,7Z,10Z,13Z,16Z)); PE(22:2(13Z,16Z)/22:5(7Z,10Z,13Z,16Z,19Z)); PE(22:2(13Z,16Z)/22:6(4Z,7Z,10Z,13Z,16Z,19Z)); PE(22:2(13Z,16Z)/24:0); PE(22:2(13Z,16Z)/24:1(15Z)); PE(22:2(13Z,16Z)/P-16:0); PE(22:2(13Z,16Z)/P-18:0); PE(22:2(13Z,16Z)/P-18:1(11Z)); PE(22:2(13Z,16Z)/P-18:1(9Z)); PE(22:4(7Z,10Z,13Z,16Z)/14:0); PE(22:4(7Z,10Z,13Z,16Z)/14:1(9Z)); PE(22:4(7Z,10Z,13Z,16Z)/15:0); PE(22:4(7Z,10Z,13Z,16Z)/16:0); PE(22:4(7Z,10Z,13Z,16Z)/16:1(9Z)); PE(22:4(7Z,10Z,13Z,16Z)/18:0); PE(22:4(7Z,10Z,13Z,16Z)/18:1(11Z)); PE(22:4(7Z,10Z,13Z,16Z)/18:1(9Z)); PE(22:4(7Z,10Z,13Z,16Z)/18:2(9Z,12Z)); PE(22:4(7Z,10Z,13Z,16Z)/18:3(6Z,9Z,12Z)); PE(22:4(7Z,10Z,13Z,16Z)/18:3(9Z,12Z,15Z)); PE(22:4(7Z,10Z,13Z,16Z)/18:4(6Z,9Z,12Z,15Z)); PE(22:4(7Z,10Z,13Z,16Z)/20:0); PE(22:4(7Z,10Z,13Z,16Z)/20:1(11Z)); PE(22:4(7Z,10Z,13Z,16Z)/20:2(11Z,14Z)); PE(22:4(7Z,10Z,13Z,16Z)/20:3(5Z,8Z,11Z)); PE(22:4(7Z,10Z,13Z,16Z)/20:4(5Z,8Z,11Z,14Z)); PE(22:4(7Z,10Z,13Z,16Z)/20:4(8Z,11Z,14Z,17Z)); PE(22:4(7Z,10Z,13Z,16Z)/20:5(5Z,8Z,11Z,14Z,17Z)); PE(22:4(7Z,10Z,13Z,16Z)/22:0); PE(22:4(7Z,10Z,13Z,16Z)/22:1(13Z)); PE(22:4(7Z,10Z,13Z,16Z)/22:2(13Z,16Z)); PE(22:4(7Z,10Z,13Z,16Z)/22:4(7Z,10Z,13Z,16Z)); PE(22:4(7Z,10Z,13Z,16Z)/22:5(4Z,7Z,10Z,13Z,16Z)); PE(22:4(7Z,10Z,13Z,16Z)/22:5(7Z,10Z,13Z,16Z,19Z)); PE(22:4(7Z,10Z,13Z,16Z)/22:6(4Z,7Z,10Z,13Z,16Z,19Z)); PE(22:4(7Z,10Z,13Z,16Z)/24:0); PE(22:4(7Z,10Z,13Z,16Z)/24:1(15Z)); PE(22:4(7Z,10Z,13Z,16Z)/20:3(8Z,11Z,14Z)); PE(22:4(7Z,10Z,13Z,16Z)/P-16:0); PE(22:4(7Z,10Z,13Z,16Z)/P-18:0); PE(22:4(7Z,10Z,13Z,16Z)/P-18:1(11Z)); PE(22:4(7Z,10Z,13Z,16Z)/P-18:1(9Z)); PE(22:5(4Z,7Z,10Z,13Z,16Z)/14:0); PE(22:5(4Z,7Z,10Z,13Z,16Z)/14:1(9Z)); PE(22:5(4Z,7Z,10Z,13Z,16Z)/15:0); PE(22:5(4Z,7Z,10Z,13Z,16Z)/16:0); PE(22:5(4Z,7Z,10Z,13Z,16Z)/16:1(9Z)); PE(22:5(4Z,7Z,10Z,13Z,16Z)/18:0); PE(22:5(4Z,7Z,10Z,13Z,16Z)/18:1(11Z)); PE(22:5(4Z,7Z,10Z,13Z,16Z)/18:1(9Z)); PE(22:5(4Z,7Z,10Z,13Z,16Z)/18:2(9Z,12Z)); PE(22:5(4Z,7Z,10Z,13Z,16Z)/18:3(6Z,9Z,12Z)); PE(22:5(4Z,7Z,10Z,13Z,16Z)/18:3(9Z,12Z,15Z)); PE(22:5(4Z,7Z,10Z,13Z,16Z)/18:4(6Z,9Z,12Z,15Z)); PE(22:5(4Z,7Z,10Z,13Z,16Z)/20:0); PE(22:5(4Z,7Z,10Z,13Z,16Z)/20:1(11Z)); PE(22:5(4Z,7Z,10Z,13Z,16Z)/20:2(11Z,14Z)); PE(22:5(4Z,7Z,10Z,13Z,16Z)/20:3(5Z,8Z,11Z)); PE(22:5(4Z,7Z,10Z,13Z,16Z)/20:3(8Z,11Z,14Z)); PE(22:5(4Z,7Z,10Z,13Z,16Z)/20:4(5Z,8Z,11Z,14Z)); PE(22:5(4Z,7Z,10Z,13Z,16Z)/20:4(8Z,11Z,14Z,17Z)); PE(22:5(4Z,7Z,10Z,13Z,16Z)/20:5(5Z,8Z,11Z,14Z,17Z)); PE(22:5(4Z,7Z,10Z,13Z,16Z)/22:0); PE(22:5(4Z,7Z,10Z,13Z,16Z)/22:1(13Z)); PE(22:5(4Z,7Z,10Z,13Z,16Z)/22:2(13Z,16Z)); PE(22:5(4Z,7Z,10Z,13Z,16Z)/22:4(7Z,10Z,13Z,16Z)); PE(22:5(4Z,7Z,10Z,13Z,16Z)/22:5(4Z,7Z,10Z,13Z,16Z)); PE(22:5(4Z,7Z,10Z,13Z,16Z)/22:5(7Z,10Z,13Z,16Z,19Z)); PE(22:5(4Z,7Z,10Z,13Z,16Z)/22:6(4Z,7Z,10Z,13Z,16Z,19Z)); PE(22:5(4Z,7Z,10Z,13Z,16Z)/24:0); PE(22:5(4Z,7Z,10Z,13Z,16Z)/24:1(15Z)); PE(22:5(4Z,7Z,10Z,13Z,16Z)/P-16:0); PE(22:5(4Z,7Z,10Z,13Z,16Z)/P-18:0); PE(22:5(4Z,7Z,10Z,13Z,16Z)/P-18:1(11Z)); PE(22:5(4Z,7Z,10Z,13Z,16Z)/P-18:1(9Z)); PE(22:5(7Z,10Z,13Z,16Z,19Z)/14:0); PE(22:5(7Z,10Z,13Z,16Z,19Z)/14:1(9Z)); PE(22:5(7Z,10Z,13Z,16Z,19Z)/15:0); PE(22:5(7Z,10Z,13Z,16Z,19Z)/16:0); PE(22:5(7Z,10Z,13Z,16Z,19Z)/16:1(9Z)); PE(22:5(7Z,10Z,13Z,16Z,19Z)/18:0); PE(22:5(7Z,10Z,13Z,16Z,19Z)/18:1(11Z)); PE(22:5(7Z,10Z,13Z,16Z,19Z)/18:1(9Z)); PE(22:5(7Z,10Z,13Z,16Z,19Z)/18:2(9Z,12Z)); PE(22:5(7Z,10Z,13Z,16Z,19Z)/18:3(6Z,9Z,12Z)); PE(22:5(7Z,10Z,13Z,16Z,19Z)/18:3(9Z,12Z,15Z)); PE(22:5(7Z,10Z,13Z,16Z,19Z)/18:4(6Z,9Z,12Z,15Z)); PE(22:5(7Z,10Z,13Z,16Z,19Z)/20:0); PE(22:5(7Z,10Z,13Z,16Z,19Z)/20:1(11Z)); PE(22:5(7Z,10Z,13Z,16Z,19Z)/20:2(11Z,14Z)); PE(22:5(7Z,10Z,13Z,16Z,19Z)/20:3(5Z,8Z,11Z)); PE(22:5(7Z,10Z,13Z,16Z,19Z)/20:3(8Z,11Z,14Z)); PE(22:5(7Z,10Z,13Z,16Z,19Z)/20:4(5Z,8Z,11Z,14Z)); PE(22:5(7Z,10Z,13Z,16Z,19Z)/20:4(8Z,11Z,14Z,17Z)); PE(22:5(7Z,10Z,13Z,16Z,19Z)/20:5(5Z,8Z,11Z,14Z,17Z)); PE(22:5(7Z,10Z,13Z,16Z,19Z)/22:0); PE(22:5(7Z,10Z,13Z,16Z,19Z)/22:1(13Z)); PE(22:5(7Z,10Z,13Z,16Z,19Z)/22:2(13Z,16Z)); PE(22:5(7Z,10Z,13Z,16Z,19Z)/22:4(7Z,10Z,13Z,16Z)); PE(22:5(7Z,10Z,13Z,16Z,19Z)/22:5(4Z,7Z,10Z,13Z,16Z)); PE(22:5(7Z,10Z,13Z,16Z,19Z)/22:5(7Z,10Z,13Z,16Z,19Z)); PE(22:5(7Z,10Z,13Z,16Z,19Z)/22:6(4Z,7Z,10Z,13Z,16Z,19Z)); PE(22:5(7Z,10Z,13Z,16Z,19Z)/24:0); PE(22:5(7Z,10Z,13Z,16Z,19Z)/24:1(15Z)); PE(22:5(7Z,10Z,13Z,16Z,19Z)/P-16:0); PE(22:5(7Z,10Z,13Z,16Z,19Z)/P-18:0); PE(22:5(7Z,10Z,13Z,16Z,19Z)/P-18:1(11Z)); PE(22:5(7Z,10Z,13Z,16Z,19Z)/P-18:1(9Z)); PE(22:6(4Z,7Z,10Z,13Z,16Z,19Z)/14:0); PE(22:6(4Z,7Z,10Z,13Z,16Z,19Z)/14:1(9Z)); PE(22:6(4Z,7Z,10Z,13Z,16Z,19Z)/15:0); PE(22:6(4Z,7Z,10Z,13Z,16Z,19Z)/16:0); PE(22:6(4Z,7Z,10Z,13Z,16Z,19Z)/16:1(9Z)); PE(22:6(4Z,7Z,10Z,13Z,16Z,19Z)/18:0); PE(22:6(4Z,7Z,10Z,13Z,16Z,19Z)/18:1(11Z)); PE(22:6(4Z,7Z,10Z,13Z,16Z,19Z)/18:1(9Z)); PE(22:6(4Z,7Z,10Z,13Z,16Z,19Z)/18:2(9Z,12Z)); PE(22:6(4Z,7Z,10Z,13Z,16Z,19Z)/18:3(6Z,9Z,12Z)); PE(22:6(4Z,7Z,10Z,13Z,16Z,19Z)/18:3(9Z,12Z,15Z)); PE(22:6(4Z,7Z,10Z,13Z,16Z,19Z)/18:4(6Z,9Z,12Z,15Z)); PE(22:6(4Z,7Z,10Z,13Z,16Z,19Z)/20:0); PE(22:6(4Z,7Z,10Z,13Z,16Z,19Z)/20:1(11Z)); PE(22:6(4Z,7Z,10Z,13Z,16Z,19Z)/20:2(11Z,14Z)); PE(22:6(4Z,7Z,10Z,13Z,16Z,19Z)/20:3(5Z,8Z,11Z)); PE(22:6(4Z,7Z,10Z,13Z,16Z,19Z)/20:3(8Z,11Z,14Z)); PE(22:6(4Z,7Z,10Z,13Z,16Z,19Z)/20:4(5Z,8Z,11Z,14Z)); PE(22:6(4Z,7Z,10Z,13Z,16Z,19Z)/20:4(8Z,11Z,14Z,17Z)); PE(22:6(4Z,7Z,10Z,13Z,16Z,19Z)/20:5(5Z,8Z,11Z,14Z,17Z)); PE(22:6(4Z,7Z,10Z,13Z,16Z,19Z)/22:0); PE(22:6(4Z,7Z,10Z,13Z,16Z,19Z)/22:1(13Z)); PE(22:6(4Z,7Z,10Z,13Z,16Z,19Z)/22:2(13Z,16Z)); PE(22:6(4Z,7Z,10Z,13Z,16Z,19Z)/22:4(7Z,10Z,13Z,16Z)); PE(22:6(4Z,7Z,10Z,13Z,16Z,19Z)/22:5(4Z,7Z,10Z,13Z,16Z)); PE(22:6(4Z,7Z,10Z,13Z,16Z,19Z)/22:5(7Z,10Z,13Z,16Z,19Z)); PE(22:6(4Z,7Z,10Z,13Z,16Z,19Z)/22:6(4Z,7Z,10Z,13Z,16Z,19Z)); PE(22:6(4Z,7Z,10Z,13Z,16Z,19Z)/24:0); PE(22:6(4Z,7Z,10Z,13Z,16Z,19Z)/24:1(15Z)); PE(22:6(4Z,7Z,10Z,13Z,16Z,19Z)/P-16:0); PE(22:6(4Z,7Z,10Z,13Z,16Z,19Z)/P-18:0); PE(22:6(4Z,7Z,10Z,13Z,16Z,19Z)/P-18:1(11Z)); PE(22:6(4Z,7Z,10Z,13Z,16Z,19Z)/P-18:1(9Z)); PE(24:0/14:0); PE(24:0/14:1(9Z)); PE(24:0/15:0); PE(24:0/16:0); PE(24:0/16:1(9Z)); PE(24:0/18:0); PE(24:0/18:1(11Z)); PE(24:0/18:1(9Z)); PE(24:0/18:2(9Z,12Z)); PE(24:0/18:3(6Z,9Z,12Z)); PE(24:0/18:3(9Z,12Z,15Z)); PE(24:0/18:4(6Z,9Z,12Z,15Z)); PE(24:0/20:0); PE(24:0/20:1(11Z)); PE(24:0/20:2(11Z,14Z)); PE(24:0/20:3(5Z,8Z,11Z)); PE(24:0/20:3(8Z,11Z,14Z)); PE(24:0/20:4(5Z,8Z,11Z,14Z)); PE(24:0/20:4(8Z,11Z,14Z,17Z)); PE(24:0/20:5(5Z,8Z,11Z,14Z,17Z)); PE(24:0/22:0); PE(24:0/22:1(13Z)); PE(24:0/22:2(13Z,16Z)); PE(24:0/22:4(7Z,10Z,13Z,16Z)); PE(24:0/22:5(4Z,7Z,10Z,13Z,16Z)); PE(24:0/22:5(7Z,10Z,13Z,16Z,19Z)); PE(24:0/22:6(4Z,7Z,10Z,13Z,16Z,19Z)); PE(24:0/24:0); PE(24:0/24:1(15Z)); PE(24:0/P-16:0); PE(24:0/P-18:0); PE(24:0/P-18:1(11Z)); PE(24:0/P-18:1(9Z)); PE(24:1(15Z)/14:0); PE(24:1(15Z)/14:1(9Z)); PE(24:1(15Z)/15:0); PE(24:1(15Z)/16:0); PE(24:1(15Z)/16:1(9Z)); PE(24:1(15Z)/18:0); PE(24:1(15Z)/18:1(11Z)); PE(24:1(15Z)/18:1(9Z)); PE(24:1(15Z)/18:2(9Z,12Z)); PE(24:1(15Z)/18:3(6Z,9Z,12Z)); PE(24:1(15Z)/18:3(9Z,12Z,15Z)); PE(24:1(15Z)/18:4(6Z,9Z,12Z,15Z)); PE(24:1(15Z)/20:0); PE(24:1(15Z)/20:1(11Z)); PE(24:1(15Z)/20:2(11Z,14Z)); PE(24:1(15Z)/20:3(5Z,8Z,11Z)); PE(24:1(15Z)/20:3(8Z,11Z,14Z)); PE(24:1(15Z)/20:4(5Z,8Z,11Z,14Z)); PE(24:1(15Z)/20:4(8Z,11Z,14Z,17Z)); PE(24:1(15Z)/20:5(5Z,8Z,11Z,14Z,17Z)); PE(24:1(15Z)/22:0); PE(24:1(15Z)/22:1(13Z)); PE(24:1(15Z)/22:2(13Z,16Z)); PE(24:1(15Z)/22:4(7Z,10Z,13Z,16Z)); PE(24:1(15Z)/22:5(4Z,7Z,10Z,13Z,16Z)); PE(24:1(15Z)/22:5(7Z,10Z,13Z,16Z,19Z)); PE(24:1(15Z)/22:6(4Z,7Z,10Z,13Z,16Z,19Z)); PE(24:1(15Z)/24:0); PE(24:1(15Z)/24:1(15Z)); PE(24:1(15Z)/P-16:0); PE(24:1(15Z)/P-18:0); PE(24:1(15Z)/P-18:1(11Z)); PE(24:1(15Z)/P-18:1(9Z)); PC(20:3(8Z,11Z,14Z)/20:1(11Z)); PC(22:1(13Z)/18:1(11Z)); PC(P-16:0/14:0); PC(P-16:0/14:1(9Z)); PC(P-16:0/15:0); PC(P-16:0/16:0); PC(P-16:0/16:1(9Z)); PC(P-16:0/18:0); PC(P-16:0/18:1(11Z)); PC(P-16:0/18:1(9Z)); PC(P-16:0/18:2(9Z,12Z)); PC(P-16:0/18:3(6Z,9Z,12Z)); PC(P-16:0/18:3(9Z,12Z,15Z)); PC(P-16:0/18:4(6Z,9Z,12Z,15Z)); PC(P-16:0/20:0); PC(P-16:0/20:1(11Z)); PC(P-16:0/20:2(11Z,14Z)); PC(P-16:0/20:3(5Z,8Z,11Z)); PC(P-16:0/20:3(8Z,11Z,14Z)); PC(P-16:0/20:4(5Z,8Z,11Z,14Z)); PC(P-16:0/20:4(8Z,11Z,14Z,17Z)); PC(P-16:0/20:5(5Z,8Z,11Z,14Z,17Z)); PC(P-16:0/22:0); PC(P-16:0/22:1(13Z)); PC(P-16:0/22:2(13Z,16Z)); PC(P-16:0/22:4(7Z,10Z,13Z,16Z)); PC(P-16:0/22:5(4Z,7Z,10Z,13Z,16Z)); PC(P-16:0/22:5(7Z,10Z,13Z,16Z,19Z)); PC(P-16:0/22:6(4Z,7Z,10Z,13Z,16Z,19Z)); PC(P-16:0/24:0); PC(P-16:0/24:1(15Z)); PC(P-16:0/P-16:0); PC(P-16:0/P-18:1(11Z)); PC(P-16:0/P-18:1(9Z)); PC(P-18:0/14:0); PC(P-18:0/14:1(9Z)); PC(P-18:0/15:0); PC(P-18:0/16:0); PC(P-18:0/16:1(9Z)); PC(P-18:0/18:0); PC(P-18:0/18:1(11Z)); PC(P-18:0/18:1(9Z)); PC(P-18:0/18:2(9Z,12Z)); PC(P-18:0/18:3(6Z,9Z,12Z)); PC(P-18:0/18:3(9Z,12Z,15Z)); PC(P-18:0/18:4(6Z,9Z,12Z,15Z)); PC(P-18:0/20:0); PC(P-18:0/20:1(11Z)); PC(P-18:0/20:2(11Z,14Z)); PC(P-18:0/20:3(5Z,8Z,11Z)); PC(P-18:0/20:3(8Z,11Z,14Z)); PC(P-18:0/20:4(5Z,8Z,11Z,14Z)); PC(P-18:0/20:4(8Z,11Z,14Z,17Z)); PC(P-18:0/20:5(5Z,8Z,11Z,14Z,17Z)); PC(P-18:0/22:0); PC(P-18:0/22:1(13Z)); PC(P-18:0/22:2(13Z,16Z)); PC(P-18:0/22:4(7Z,10Z,13Z,16Z)); PC(P-18:0/22:5(4Z,7Z,10Z,13Z,16Z)); PC(P-18:0/22:5(7Z,10Z,13Z,16Z,19Z)); PC(P-18:0/22:6(4Z,7Z,10Z,13Z,16Z,19Z)); PC(P-18:0/24:0); PC(P-18:0/24:1(15Z)); PC(P-18:0/P-18:1(11Z)); PC(P-18:0/P-18:1(9Z)); PC(P-18:1(11Z)/14:0); PC(P-18:1(11Z)/14:1(9Z)); PC(P-18:1(11Z)/15:0); PC(P-18:1(11Z)/16:0); PC(P-18:1(11Z)/16:1(9Z)); PC(P-18:1(11Z)/18:0); PC(P-18:1(11Z)/18:1(11Z)); PC(P-18:1(11Z)/18:1(9Z)); PC(P-18:1(11Z)/18:2(9Z,12Z)); PC(P-18:1(11Z)/18:3(6Z,9Z,12Z)); PC(P-18:1(11Z)/18:3(9Z,12Z,15Z)); PC(P-18:1(11Z)/18:4(6Z,9Z,12Z,15Z)); PC(P-18:1(11Z)/20:0); PC(P-18:1(11Z)/20:1(11Z)); PC(P-18:1(11Z)/20:2(11Z,14Z)); PC(P-18:1(11Z)/20:3(5Z,8Z,11Z)); PC(P-18:1(11Z)/20:3(8Z,11Z,14Z)); PC(P-18:1(11Z)/20:4(5Z,8Z,11Z,14Z)); PC(P-18:1(11Z)/20:4(8Z,11Z,14Z,17Z)); PC(P-18:1(11Z)/20:5(5Z,8Z,11Z,14Z,17Z)); PC(P-18:1(11Z)/22:0); PC(P-18:1(11Z)/22:1(13Z)); PC(P-18:1(11Z)/22:2(13Z,16Z)); PC(P-18:1(11Z)/22:4(7Z,10Z,13Z,16Z)); PC(P-18:1(11Z)/22:5(4Z,7Z,10Z,13Z,16Z)); PC(P-18:1(11Z)/22:5(7Z,10Z,13Z,16Z,19Z)); PC(P-18:1(11Z)/22:6(4Z,7Z,10Z,13Z,16Z,19Z)); PC(P-18:1(11Z)/24:0); PC(P-18:1(11Z)/24:1(15Z)); PC(P-18:1(11Z)/P-16:0); PC(P-18:1(11Z)/P-18:0); PC(P-18:1(11Z)/P-18:1(11Z)); PC(P-18:1(11Z)/P-18:1(9Z)); PC(P-18:1(9Z)/14:0); PC(P-18:1(9Z)/14:1(9Z)); PC(P-18:1(9Z)/15:0); PC(P-18:1(9Z)/16:0); PC(P-18:1(9Z)/16:1(9Z)); PC(P-18:1(9Z)/18:0); PC(P-18:1(9Z)/18:1(11Z)); PC(P-18:1(9Z)/18:1(9Z)); PC(P-18:1(9Z)/18:2(9Z,12Z)); PC(P-18:1(9Z)/18:3(6Z,9Z,12Z)); PC(P-18:1(9Z)/18:3(9Z,12Z,15Z)); PC(P-18:1(9Z)/18:4(6Z,9Z,12Z,15Z)); PC(P-18:1(9Z)/20:0); PC(P-18:1(9Z)/20:1(11Z)); PC(P-18:1(9Z)/20:2(11Z,14Z)); PC(P-18:1(9Z)/20:3(5Z,8Z,11Z)); PC(P-18:1(9Z)/20:3(8Z,11Z,14Z)); PC(P-18:1(9Z)/20:4(5Z,8Z,11Z,14Z)); PC(P-18:1(9Z)/20:4(8Z,11Z,14Z,17Z)); PC(P-18:1(9Z)/20:5(5Z,8Z,11Z,14Z,17Z)); PC(P-18:1(9Z)/22:0); PC(P-18:1(9Z)/22:1(13Z)); PC(P-18:1(9Z)/22:2(13Z,16Z)); PC(P-18:1(9Z)/22:4(7Z,10Z,13Z,16Z)); PC(P-18:1(9Z)/22:5(4Z,7Z,10Z,13Z,16Z)); PC(P-18:1(9Z)/22:5(7Z,10Z,13Z,16Z,19Z)); PC(P-18:1(9Z)/22:6(4Z,7Z,10Z,13Z,16Z,19Z)); PC(P-18:1(9Z)/24:0); PC(P-18:1(9Z)/24:1(15Z)); PC(P-18:1(9Z)/P-16:0); PC(P-18:1(9Z)/P-18:0); PC(P-18:1(9Z)/P-18:1(11Z)); PC(P-18:1(9Z)/P-18:1(9Z)); PE(P-16:0/14:0); PE(P-16:0/14:1(9Z)); PE(P-16:0/15:0); PE(P-16:0/16:0); PE(P-16:0/16:1(9Z)); PE(P-16:0/18:0); PEP-16:0/18:1(11Z)); PE(P-16:0/18:1(9Z)); PE(P-16:0/18:2(9Z,12Z)); PE(P-16:0/18:3(6Z,9Z,12Z)); PE(P-16:0/18:3(9Z,12Z,15Z)); PE(P-16:0/18:4(6Z,9Z,12Z,15Z)); PE(P-16:0/20:0); PE(P-16:0/20:1(11Z)); PE(P-16:0/20:2(11Z,14Z)); PE(P-16:0/20:3(5Z,8Z,11Z)); PE(P-16:0/20:3(8Z,11Z,14Z)); PE(P-16:0/20:4(5Z,8Z,11Z,14Z)); PE(P-16:0/20:4(8Z,11Z,14Z,17Z)); PE(P-16:0/20:5(5Z,8Z,11Z,14Z,17Z)); PE(P-16:0/22:0); PE(P-16:0/22:1(13Z)); PE(P-16:0/22:2(13Z,16Z)); PE(P-16:0/22:4(7Z,10Z,13Z,16Z)); PE(P-16:0/22:5(4Z,7Z,10Z,13Z,16Z)); PE(P-16:0/22:5(7Z,10Z,13Z,16Z,19Z)); PE(P-16:0/24:0); PE(P-16:0/24:1(15Z)); PE(P-18:0/14:0); PE(P-18:0/14:1(9Z)); PE(P-18:0/15:0); PE(P-18:0/16:0); PE(P-18:0/16:1(9Z)); PE(P-18:0/18:0); PE(P-18:0/18:1(11Z)); PE(P-18:0/18:1(9Z)); PE(P-18:0/18:2(9Z,12Z)); PE(P-18:0/18:3(6Z,9Z,12Z)); PE(P-18:0/18:3(9Z,12Z,15Z)); PE(P-18:0/18:4(6Z,9Z,12Z,15Z)); PE(P-18:0/20:0); PE(P-18:0/20:1(11Z)); PE(P-18:0/20:2(11Z,14Z)); PE(P-18:0/20:3(5Z,8Z,11Z)); PE(P-18:0/20:3(8Z,11Z,14Z)); PE(P-18:0/20:4(8Z,11Z,14Z,17Z)); PE(P-18:0/20:5(5Z,8Z,11Z,14Z,17Z)); PE(P-18:0/22:0); PE(P-18:0/22:1(13Z)); PE(P-18:0/22:2(13Z,16Z)); PE(P-18:0/22:4(7Z,10Z,13Z,16Z)); PE(P-18:0/22:5(4Z,7Z,10Z,13Z,16Z)); PE(P-18:0/22:5(7Z,10Z,13Z,16Z,19Z)); PE(P-18:0/22:6(4Z,7Z,10Z,13Z,16Z,19Z)); PE(P-18:0/24:0); PE(P-18:0/24:1(15Z)); PE(P-18:1(11Z)/14:0); PE(P-18:1(11Z)/14:1(9Z)); PE(P-18:1(11Z)/15:0); PE(P-18:1(11Z)/16:0); PE(P-18:1(11Z)/16:1(9Z)); PE(P-18:1(11Z)/18:0); PE(P-18:1(11Z)/18:1(11Z)); PE(P-18:1(11Z)/18:1(9Z)); PE(P-18:1(11Z)/18:2(9Z,12Z)); PE(P-18:1(11Z)/18:3(6Z,9Z,12Z)); PE(P-18:1(11Z)/18:3(9Z,12Z,15Z)); PE(P-18:1(11Z)/18:4(6Z,9Z,12Z,15Z)); PE(P-18:1(11Z)/20:0); PE(P-18:1(11Z)/20:1(11Z)); PE(P-18:1(11Z)/20:2(11Z,14Z)); PE(P-18:1(11Z)/20:3(5Z,8Z,11Z)); PE(P-18:1(11Z)/20:3(8Z,11Z,14Z)); PE(P-18:1(11Z)/20:4(5Z,8Z,11Z,14Z)); PE(P-18:1(11Z)/20:4(8Z,11Z,14Z,17Z)); PE(P-18:1(11Z)/20:5(5Z,8Z,11Z,14Z,17Z)); PE(P-18:1(11Z)/22:0); PE(P-18:1(11Z)/22:1(13Z)); PE(P-18:1(11Z)/22:2(13Z,16Z)); PE(P-18:1(11Z)/22:4(7Z,10Z,13Z,16Z)); PE(P-18:1(11Z)/22:5(4Z,7Z,10Z,13Z,16Z)); PE(P-18:1(11Z)/22:5(7Z,10Z,13Z,16Z,19Z)); PE(P-18:1(11Z)/22:6(4Z,7Z,10Z,13Z,16Z,19Z)); PE(P-18:1(11Z)/24:0); PE(P-18:1(11Z)/24:1(15Z)); PE(P-18:1(9Z)/14:0); PE(P-18:1(9Z)/14:1(9Z)); PE(P-18:1(9Z)/15:0); PE(P-18:1(9Z)/16:0); PE(P-18:1(9Z)/16:1(9Z)); PE(P-18:1(9Z)/18:0); PE(P-18:1(9Z)/18:1(11Z)); PE(P-18:1(9Z)/18:1(9Z)); PE(P-18:1(9Z)/18:2(9Z,12Z)); PE(P-18:1(9Z)/18:3(6Z,9Z,12Z)); PE(P-18:1(9Z)/18:3(9Z,12Z,15Z)); PE(P-18:1(9Z)/18:4(6Z,9Z,12Z,15Z)); PE(P-18:1(9Z)/20:0); PE(P-18:1(9Z)/20:1(11Z)); PE(P-18:1(9Z)/20:2(11Z,14Z)); PE(P-18:1(9Z)/20:3(5Z,8Z,11Z)); PE(P-18:1(9Z)/20:3(8Z,11Z,14Z)); PE(P-18:1(9Z)/20:4(5Z,8Z,11Z,14Z)); PE(P-18:1(9Z)/20:4(8Z,11Z,14Z,17Z)); PE(P-18:1(9Z)/20:5(5Z,8Z,11Z,14Z,17Z)); PE(P-18:1(9Z)/22:0); PE(P-18:1(9Z)/22:1(13Z)); PE(P-18:1(9Z)/22:2(13Z,16Z)); PE(P-18:1(9Z)/22:4(7Z,10Z,13Z,16Z)); PE(P-18:1(9Z)/22:5(4Z,7Z,10Z,13Z,16Z)); PE(P-18:1(9Z)/22:5(7Z,10Z,13Z,16Z,19Z)); PE(P-18:1(9Z)/22:6(4Z,7Z,10Z,13Z,16Z,19Z)); PE(P-18:1(9Z)/24:0); PE(P-18:1(9Z)/24:1(15Z)); Choline; Ethanolamine; PA(16:0/16:0); Zinc; Water; LysoPA(0:0/16:0); LysoPA(0:0/18:0); LysoPA(0:0/18:1(9Z)); LysoPA(0:0/18:2(9Z,12Z)); LysoPA(16:0/0:0); LysoPA(18:0/0:0); LysoPA(18:1(9Z)/0:0); LysoPA(18:2(9Z,12Z)/0:0); PA(16:0/18:1(11Z)); PA(16:0/18:1(9Z)); PA(16:0/18:2(9Z,12Z)); PA(18:0/18:2(9Z,12Z)); PA(18:1(11Z)/18:1(11Z)); PA(18:1(11Z)/18:1(9Z)); PA(18:1(9Z)/18:1(11Z)); PA(18:1(9Z)/18:1(9Z)); PA(P-16:0/18:2(9Z,12Z)); LysoPE(P-16:0/0:0) (PMID 12486725); PE(O-16:0/18:1(9Z)) (PMID 12486725); PC(O-16:0/18:2(9Z,12Z)) (PMID 12486725); PE(P-18:0/20:4(5Z,8Z,11Z,14Z)) (PMID 12486725); PE(P-16:0/22:6(4Z,7Z,10Z,13Z,16Z,19Z)) (PMID 12486725); PC(18:1(9Z)e/2:0); PC(O-14:0/16:0); PC(O-14:0/16:1(9Z)); PC(O-16:0/14:1(9Z)); PC(O-16:0/16:1(9Z)); PC(O-16:0/18:0); PC(O-16:0/20:0); PC(O-16:0/20:4(8Z,11Z,14Z,17Z)); PC(O-16:0/22:0); PC(O-16:0/22:6(4Z,7Z,10Z,13Z,16Z,19Z)); PC(O-16:1(9Z)/14:1(9Z)); PC(O-16:1(9Z)/16:1(9Z)); PC(O-16:1(9Z)/18:0); PC(O-16:1(9Z)/18:2(9Z,12Z)); PC(O-16:1(9Z)/20:0); PC(O-16:1(9Z)/20:4(8Z,11Z,14Z,17Z)); PC(O-16:1(9Z)/22:0); PC(O-18:0/18:0); PC(O-18:0/18:2(9Z,12Z)); PC(O-18:0/20:0); PC(O-18:0/20:4(8Z,11Z,14Z,17Z)); PC(O-18:0/22:0); PC(O-18:0/22:6(4Z,7Z,10Z,13Z,16Z,19Z)); PC(O-18:0/24:0); PC(O-18:1(11Z)/16:0); PC(O-18:1(11Z)/18:2(9Z,12Z)); PC(O-18:1(9Z)/16:0); PC(O-18:1(9Z)/18:0); PC(O-18:1(9Z)/18:1(11Z)); PC(O-18:1(9Z)/18:2(9Z,12Z)); PC(O-18:1(9Z)/20:0); PC(O-18:1(9Z)/20:1(11Z)); PC(O-18:1(9Z)/20:4(8Z,11Z,14Z,17Z)); PC(O-18:1(9Z)/22:0); PC(O-18:1(9Z)/24:0); PC(O-18:2(9Z,12Z)/18:2(9Z,12Z)); PC(O-18:2(9Z,12Z)/20:0); PC(O-18:2(9Z,12Z)/22:0); PC(O-18:2(9Z,12Z)/24:0); PC(O-20:0/18:3(6Z,9Z,12Z)); PC(O-20:0/18:3(9Z,12Z,15Z)); PC(O-20:0/20:0); PC(O-20:0/20:4(8Z,11Z,14Z,17Z)); PC(O-20:0/22:0); PC(O-20:1(11Z)/20:4(8Z,11Z,14Z,17Z)); PC(O-22:0/18:3(6Z,9Z,12Z)); PC(O-22:0/18:3(9Z,12Z,15Z)); PC(O-22:0/20:1(11Z)); PC(O-22:0/20:4(8Z,11Z,14Z,17Z)); PC(O-22:0/22:3(10Z,13Z,16Z)); PC(O-22:0/22:6(4Z,7Z,10Z,13Z,16Z,19Z)); PC(O-22:1(13Z)/20:4(8Z,11Z,14Z,17Z)); PC(O-22:1(13Z)/22:2(13Z,16Z)); PC(O-22:1(13Z)/22:3(10Z,13Z,16Z)); PC(O-22:2(13Z,16Z)/20:2(11Z,14Z)); PC(O-22:2(13Z,16Z)/22:2(13Z,16Z))

Protein: Phospholipase D2 (gene PLD2, UniProt O14939, HMDBP00080, locus 17p13.1); also called Choline phosphatase 2, PLD 2, PLD1C, Phosphatidylcholine-hydrolyzing phospholipase D2, hPLD2 (part 3 of 22)